# Cardiolipin Biosynthesis CL(18:1(9Z)/18:1(9Z)/18:2(9Z,12Z)/20:4(5Z,8Z,11Z,14Z)) (SMP0084772, PW085790)

Organism: Caenorhabditis elegans
Category: Metabolite Pathway / Metabolic

## Summary
Cardiolipin (CL) is an important component of the inner mitochondrial membrane where it constitutes about 20% of the total lipid composition. It is essential for the optimal function of numerous enzymes that are involved in mitochondrial energy metabolism (Wikipedia). Cardiolipin biosynthesis occurs mainly in the mitochondria, but there also exists an alternative synthesis route for CDP-diacylglycerol that takes place in the endoplasmic reticulum. This second route may supplement this pathway. All membrane-localized enzymes are coloured dark green in the image. First, dihydroxyacetone phosphate (or glycerone phosphate) from glycolysis is used by the cytosolic enzyme glycerol-3-phosphate dehydrogenase [NAD(+)] to synthesize sn-glycerol 3-phosphate. Second, the mitochondrial outer membrane enzyme glycerol-3-phosphate acyltransferase esterifies an acyl-group to the sn-1 position of sn-glycerol 3-phosphate to form 1-acyl-sn-glycerol 3-phosphate (lysophosphatidic acid or LPA). Third, the enzyme 1-acyl-sn-glycerol-3-phosphate acyltransferase converts LPA into phosphatidic acid (PA or 1,2-diacyl-sn-glycerol 3-phosphate) by esterifying an acyl-group to the sn-2 position of the glycerol backbone. PA is then transferred to the inner mitochondrial membrane to continue cardiolipin synthesis. Fourth, magnesium-dependent phosphatidate cytidylyltransferase catalyzes the conversion of PA into CDP-diacylglycerol. Fifth, CDP-diacylglycerol--glycerol-3-phosphate 3-phosphatidyltransferase synthesizes phosphatidylglycerophosphate (PGP). Sixth, phosphatidylglycerophosphatase and protein-tyrosine phosphatase dephosphorylates PGP to form phosphatidylglycerol (PG). Last, cardiolipin synthase catalyzes the synthesis of cardiolipin by transferring a phosphatidyl group from a second CDP-diacylglycerol to PG.

## Proteins
Probable glycerol-3-phosphate dehydrogenase 2 (gpdh-2, P34517); Probable cardiolipin synthase (CMP-forming) (crls-1, O01916); Uncharacterized protein (F13D11.3, Q19388); CDP-diacylglycerol--glycerol-3-phosphate 3-phosphatidyltransferase (pgs-1, Q9BL79); Phosphatidate cytidylyltransferase (cdgs-1, P53439); Putative 1-acyl-sn-glycerol-3-phosphate acyltransferase acl-1 (acl-1, Q93841); Probable glycerol-3-phosphate acyltransferase, mitochondrial (acl-6, Q22949)

## Metabolites
CDP-DG(18:1(9Z)/18:1(9Z)); CDP-DG(18:2(9Z,12Z)/20:4(5Z,8Z,11Z,14Z)); CL(18:1(9Z)/18:1(9Z)/18:2(9Z,12Z)/20:4(5Z,8Z,11Z,14Z)); Coenzyme A; Cytidine monophosphate; Cytidine triphosphate; Dihydroxyacetone phosphate; Glycerol 3-phosphate; Hydrogen Ion; LPA(18:1(9Z)/0:0); NAD; NADH; Oleoyl-CoA; PA(18:1(9Z)/18:1(9Z)); PG(18:1(9Z)/18:1(9Z)); PGP(18:1(9Z)/18:1(9Z)); Phosphate; Pyrophosphate; Water

## Reactions and transport
1. NADH + Dihydroxyacetone phosphate + Hydrogen Ion => NAD + Glycerol 3-phosphate; catalyst: Glycerol-3-phosphate dehydrogenase [NAD(+)], cytoplasmic (gpdh-2)
2. Oleoyl-CoA + Glycerol 3-phosphate => Coenzyme A + LPA(18:1(9Z)/0:0); catalyst: Probable glycerol-3-phosphate acyltransferase, mitochondrial (acl-6)
3. LPA(18:1(9Z)/0:0) + Oleoyl-CoA => Coenzyme A + PA(18:1(9Z)/18:1(9Z)); catalyst: Putative 1-acyl-sn-glycerol-3-phosphate acyltransferase acl-1 (acl-1)
4. Transport: PA(18:1(9Z)/18:1(9Z)) [Mitochondrial Outer Membrane] => PA(18:1(9Z)/18:1(9Z)) [Mitochondrial Inner Membrane]
5. Cytidine triphosphate + PA(18:1(9Z)/18:1(9Z)) => CDP-DG(18:1(9Z)/18:1(9Z)) + Pyrophosphate; catalyst: Phosphatidate cytidylyltransferase (cdgs-1); EC 2.7.7.41
6. CDP-DG(18:1(9Z)/18:1(9Z)) + Glycerol 3-phosphate => Cytidine monophosphate + PGP(18:1(9Z)/18:1(9Z)); catalyst: CDP-diacylglycerol--glycerol-3-phosphate 3-phosphatidyltransferase (pgs-1); EC 2.7.8.5
7. Water + PGP(18:1(9Z)/18:1(9Z)) => PG(18:1(9Z)/18:1(9Z)) + Phosphate; catalyst: Uncharacterized protein (F13D11.3)
8. CDP-DG(18:2(9Z,12Z)/20:4(5Z,8Z,11Z,14Z)) + PG(18:1(9Z)/18:1(9Z)) => Cytidine monophosphate + CL(18:1(9Z)/18:1(9Z)/18:2(9Z,12Z)/20:4(5Z,8Z,11Z,14Z)); catalyst: Probable cardiolipin synthase (CMP-forming) (crls-1)

## Linked pathways
Glycolysis via Dihydroxyacetone phosphate

## References
PMID 22409430, PMID 28978773, PMID 26121959, PMID 7906398, PMID 9851916, PMID 24449268